NT5013 (franciscozorrilla/melanie_screen_GEMs): Histidine metabolism
Organism: an organism or community that the file does not name
9 reactions and 10 genes.
The model file names no subsystems; reactions are grouped by the subsystem or pathway that their identifiers have in BiGG, VMH, KEGG or MetaCyc, so a group may be only a fragment of its pathway.

1. 1-(5-phosphoribosyl)-5-[(5-phosphoribosylamino)methylideneamino)imidazole-4-carboxamide isomerase, EC 5.3.1.16
   1-(5-Phosphoribosyl)-5-[(5-phosphoribosylamino)methylideneamino]imidazole-4-carboxamide <-> 5-[(5-phospho-1-deoxyribulos-1-ylamino)methylideneamino]-1-(5-phosphoribosyl)imidazole-4-carboxamide  (cytosol)
   Genes: NZ_CABKNR010000016_1_121

2. Imidazole-glycerol-3-phosphate synthase, EC 4.1.3.-
   L-Glutamine + 5-[(5-phospho-1-deoxyribulos-1-ylamino)methylideneamino]-1-(5-phosphoribosyl)imidazole-4-carboxamide -> 5-Amino-1-(5-Phospho-D-ribosyl)imidazole-4-carboxamide + D-erythro-1-(Imidazol-4-yl)glycerol 3-phosphate + L-Glutamate + H+  (cytosol)
   Genes: NZ_CABKNR010000011_1_80 or NZ_CABKNR010000011_1_81 or (NZ_CABKNR010000011_1_80 and NZ_CABKNR010000011_1_81)

3. Imidazoleglycerol-phosphate dehydratase, EC 4.2.1.19
   D-erythro-1-(Imidazol-4-yl)glycerol 3-phosphate -> H2O + 3-(Imidazol-4-yl)-2-oxopropyl phosphate  (cytosol)
   Genes: NZ_CABKNR010000016_1_122

4. Histidinol-phosphate transaminase, EC 2.6.1.9
   L-Glutamate + 3-(Imidazol-4-yl)-2-oxopropyl phosphate -> 2-Oxoglutarate + L-Histidinol phosphate  (cytosol)
   Genes: NZ_CABKNR010000011_1_843

5. Histidinol-phosphatase, EC 3.1.3.15
   H2O + L-Histidinol phosphate -> L-Histidinol + Phosphate  (cytosol)
   Genes: NZ_CABKNR010000011_1_214

6. Histidinol dehydrogenase, EC 1.1.1.23
   H2O + L-Histidinol + 2 NAD+ -> 3 H+ + L-Histidine + 2 NADH  (cytosol)
   Genes: NZ_CABKNR010000016_1_123

7. Phosphoribosylpyrophosphate synthetase, EC 2.7.6.1
   ATP + Alpha-D-Ribose 5-phosphate <-> AMP + H+ + 5-Phospho-alpha-D-ribose 1-diphosphate  (cytosol)
   Genes: NZ_CABKNR010000011_1_187 or NZ_CABKNR010000015_1_114

8. ATP phosphoribosyltransferase, EC 2.4.2.17
   ATP + 5-Phospho-alpha-D-ribose 1-diphosphate -> Diphosphate + 1-(5-Phosphoribosyl)-ATP  (cytosol)
   Genes: NZ_CABKNR010000016_1_124

9. Phosphoribosyl-ATP pyrophosphatase, EC 3.6.1.31
   H2O + 1-(5-Phosphoribosyl)-ATP -> H+ + Diphosphate + 1-(5-Phosphoribosyl)-AMP  (cytosol)

Genes: NZ_CABKNR010000016_1_124, NZ_CABKNR010000016_1_123, NZ_CABKNR010000011_1_214, NZ_CABKNR010000011_1_843, NZ_CABKNR010000011_1_80, NZ_CABKNR010000011_1_81, NZ_CABKNR010000016_1_122, NZ_CABKNR010000016_1_121, NZ_CABKNR010000011_1_187, NZ_CABKNR010000015_1_114